Aminoacyl-tRNA biosynthesis in Homo sapiens
Subsystem of Generic genome-scale metabolic model of Homo sapiens (WalhoutLab/eFPA), a genome-scale metabolic model of Homo sapiens. It holds 21 reactions and 21 genes.

1. HMR_5130, EC 6.1.1.1
   ATP + tRNA(tyr) + tyrosine -> AMP + L-tyrosyl-tRNA(tyr) + PPi  (cytosol)
   Genes: YARS1

2. HMR_5131, EC 6.1.1.7
   alanine + ATP + tRNA(ala) -> AMP + L-alanyl-tRNA(ala) + PPi  (cytosol)
   Genes: AARS1

3. HMR_5132, EC 6.1.1.19
   arginine + ATP + tRNA(arg) -> AMP + L-arginyl-tRNA(arg) + PPi  (cytosol)
   Genes: RARS1

4. HMR_5133, EC 6.1.1.22
   asparagine + ATP + tRNA(asn) -> AMP + L-asparaginyl-tRNA(asn) + PPi  (cytosol)
   Genes: NARS1

5. HMR_5134, EC 6.1.1.12
   aspartate + ATP + tRNA(asp) -> AMP + L-aspartyl-tRNA(asp) + PPi  (cytosol)
   Genes: DARS1

6. HMR_5135, EC 6.1.1.16
   ATP + cysteine + tRNA(cys) -> AMP + L-cysteinyl-tRNA(cys) + PPi  (cytosol)
   Genes: CARS1

7. HMR_5136, EC 6.1.1.18
   ATP + glutamine + tRNA(gln) -> AMP + L-glutaminyl-tRNA(gln) + PPi  (cytosol)
   Genes: QARS1

8. HMR_5137, EC 6.1.1.17
   ATP + glutamate + tRNA(glu) -> AMP + L-glutamyl-tRNA(glu) + PPi  (cytosol)
   Genes: EPRS1

9. HMR_5138, EC 6.1.1.14
   ATP + glycine + tRNA(gly) -> AMP + glycyl-tRNA(gly) + PPi  (cytosol)
   Genes: GARS1

10. HMR_5139, EC 6.1.1.21
   ATP + histidine + tRNA(his) -> AMP + L-histidyl-tRNA(his) + PPi  (cytosol)
   Genes: HARS1

11. HMR_5140, EC 6.1.1.5
   ATP + isoleucine + tRNA(ile) -> AMP + L-isoleucyl-tRNA(ile) + PPi  (cytosol)
   Genes: IARS1

12. HMR_5141, EC 6.1.1.4
   ATP + leucine + tRNA(leu) -> AMP + L-leucyl-tRNA(leu) + PPi  (cytosol)
   Genes: LARS1

13. HMR_5142, EC 6.1.1.6
   ATP + lysine + tRNA(lys) -> AMP + L-lysyl-tRNA(lys) + PPi  (cytosol)
   Genes: KARS1

14. HMR_5143, EC 6.1.1.10
   ATP + methionine + tRNA(met) -> AMP + L-methionyl-tRNA(met) + PPi  (cytosol)
   Genes: MARS1

15. HMR_5144, EC 2.1.2.9
   10-formyl-THF + L-methionyl-tRNA(met) -> N-formylmethionyl-tRNA + THF  (cytosol)
   Genes: MTFMT

16. HMR_5145, EC 6.1.1.20
   ATP + phenylalanine + tRNA(phe) -> AMP + L-phenylalanyl-tRNA(phe) + PPi  (cytosol)
   Genes: FARSB and FARSA

17. HMR_5146, EC 6.1.1.15
   ATP + proline + tRNA(pro) -> AMP + L-prolyl-tRNA(pro) + PPi  (cytosol)
   Genes: EPRS1

18. HMR_5147, EC 6.1.1.11
   ATP + serine + tRNA(ser) -> AMP + L-seryl-tRNA(ser) + PPi  (cytosol)
   Genes: SARS1

19. HMR_5148, EC 6.1.1.3
   ATP + threonine + tRNA(thr) -> AMP + L-threonyl-tRNA(thr) + PPi  (cytosol)
   Genes: TARS1

20. HMR_5149, EC 6.1.1.2
   ATP + tRNA(trp) + tryptophan -> AMP + L-tryptophanyl-tRNA(trp) + PPi  (cytosol)
   Genes: WARS1

21. HMR_5150, EC 6.1.1.9
   ATP + tRNA(val) + valine -> AMP + L-valyl-tRNA(val) + PPi  (cytosol)
   Genes: VARS1